A KEGG organism pathway
Organism: Acinetobacter baumannii 1656-2 (Prokaryotes > Bacteria > other Gammaproteobacteria > Acinetobacter)
The steps and any description are KEGG's general ones. This genome's genes are matched to them by orthology.

[Reaction sequence 1]
1. Benzoate => (1R,6S)-1,6-Dihydroxycyclohexa-2,4-diene-1-carboxylate. Benzoate + NADH + H+ + Oxygen <=> (1R,6S)-1,6-Dihydroxycyclohexa-2,4-diene-1-carboxylate + NAD+ (R05621, EC 1.14.12.10). Catalysed by benzoate/toluate 1,2-dioxygenase subunit alpha: ABK1_1647; benzoate/toluate 1,2-dioxygenase subunit beta: ABK1_1646; benzoate/toluate 1,2-dioxygenase reductase component: ABK1_1645.
2. (1R,6S)-1,6-Dihydroxycyclohexa-2,4-diene-1-carboxylate => Catechol. (1R,6S)-1,6-Dihydroxycyclohexa-2,4-diene-1-carboxylate + NAD+ <=> Catechol + NADH + CO2 + H+ (R00813, EC 1.3.1.25). Catalysed by dihydroxycyclohexadiene carboxylate dehydrogenase: ABK1_1644.
3. New starting compound: Toluate => cis-1,2-Dihydroxy-4-methylcyclohexa-3,5-diene-1-carboxylate. Toluate + Oxygen + NADH + H+ <=> cis-1,2-Dihydroxy-4-methylcyclohexa-3,5-diene-1-carboxylate + NAD+ (R05290, EC 1.14.12.-). Catalysed by benzoate/toluate 1,2-dioxygenase subunit alpha: ABK1_1647; benzoate/toluate 1,2-dioxygenase subunit beta: ABK1_1646; benzoate/toluate 1,2-dioxygenase reductase component: ABK1_1645.
4. cis-1,2-Dihydroxy-4-methylcyclohexa-3,5-diene-1-carboxylate => 4-Methylcatechol. cis-1,2-Dihydroxy-4-methylcyclohexa-3,5-diene-1-carboxylate + NAD+ <=> 4-Methylcatechol + CO2 + NADH + H+ (R05292, EC 1.3.1.67). Catalysed by dihydroxycyclohexadiene carboxylate dehydrogenase: ABK1_1644.
5. New starting compound: o-Toluate => 1,2-Dihydroxy-6-methylcyclohexa-3,5-dienecarboxylate. o-Toluate + Oxygen + NADH + H+ <=> 1,2-Dihydroxy-6-methylcyclohexa-3,5-dienecarboxylate + NAD+ (R05428, EC 1.14.12.-). Catalysed by benzoate/toluate 1,2-dioxygenase subunit alpha: ABK1_1647; benzoate/toluate 1,2-dioxygenase subunit beta: ABK1_1646; benzoate/toluate 1,2-dioxygenase reductase component: ABK1_1645.
6. 1,2-Dihydroxy-6-methylcyclohexa-3,5-dienecarboxylate => 2,3-Dihydroxytoluene. 1,2-Dihydroxy-6-methylcyclohexa-3,5-dienecarboxylate + NAD+ <=> 2,3-Dihydroxytoluene + NADH + CO2 + H+ (R05314, EC 1.3.1.68). Catalysed by dihydroxycyclohexadiene carboxylate dehydrogenase: ABK1_1644.
7. New starting compound: m-Methylbenzoate => 1,6-Dihydroxy-5-methylcyclohexa-2,4-dienecarboxylate. m-Methylbenzoate + NADH + Oxygen + H+ <=> 1,6-Dihydroxy-5-methylcyclohexa-2,4-dienecarboxylate + NAD+ (R05665, EC 1.14.12.-). Catalysed by benzoate/toluate 1,2-dioxygenase subunit alpha: ABK1_1647; benzoate/toluate 1,2-dioxygenase subunit beta: ABK1_1646; benzoate/toluate 1,2-dioxygenase reductase component: ABK1_1645.
8. 1,6-Dihydroxy-5-methylcyclohexa-2,4-dienecarboxylate => 2,3-Dihydroxytoluene. 1,6-Dihydroxy-5-methylcyclohexa-2,4-dienecarboxylate + NAD+ <=> 2,3-Dihydroxytoluene + CO2 + NADH + H+ (R05309, EC 1.3.1.-). Catalysed by dihydroxycyclohexadiene carboxylate dehydrogenase: ABK1_1644.

[Further reactions]
- Toluate => cis-1,2-Dihydroxy-4-methylcyclohexa-3,5-diene-1-carboxylate. Toluate + Oxygen + NADPH + H+ <=> cis-1,2-Dihydroxy-4-methylcyclohexa-3,5-diene-1-carboxylate + NADP+ (R05291, EC 1.14.12.-). Catalysed by benzoate/toluate 1,2-dioxygenase subunit alpha: ABK1_1647; benzoate/toluate 1,2-dioxygenase subunit beta: ABK1_1646; benzoate/toluate 1,2-dioxygenase reductase component: ABK1_1645.
- cis-1,2-Dihydroxy-4-methylcyclohexa-3,5-diene-1-carboxylate => 4-Methylcatechol. cis-1,2-Dihydroxy-4-methylcyclohexa-3,5-diene-1-carboxylate + NADP+ <=> 4-Methylcatechol + CO2 + NADPH + H+ (R05293, EC 1.3.1.67). Catalysed by dihydroxycyclohexadiene carboxylate dehydrogenase: ABK1_1644.

This pathway is Xylene degradation - Acinetobacter baumannii 1656-2.
KEGG pathway abx00622
Class: Metabolism > Xenobiotics biodegradation and metabolism

[Modules complete in this genome]
- Benzoate degradation, benzoate => catechol / methylbenzoate => methylcatechol (M00551)
